One subsystem of Lactobacillus fermentum strain VRI-003 (Tjmoutinho/Lactobacillus), a genome-scale metabolic model of Limosilactobacillus fermentum: 5 reactions and 4 genes.
The model file names no subsystems; reactions are grouped by the subsystem or pathway that their identifiers have in BiGG, VMH, KEGG or MetaCyc, so a group may be only a fragment of its pathway.

1. ATP:shikimate 3-phosphotransferase, EC 2.7.1.71
   ATP + Shikimate <-> ADP + H+ + 3-phosphoshikimate  (cytosol)
   Genes: 1613_._132_._peg_._1202

2. 5-O-(1-Carboxyvinyl)-3-phosphoshikimate phosphate-lyase (chorismate-forming), EC 4.2.3.5
   5-O--1-Carboxyvinyl-3-phosphoshikimate -> Phosphate + Chorismate  (cytosol)
   Genes: 1613_._132_._peg_._1206

3. L-arogenate:2-oxoglutarate aminotransferase, EC 2.6.1.57, 2.6.1.78
   Oxaloacetate + Pretyrosine <-> L-Aspartate + Prephenate  (cytosol)
   Genes: 1613_._132_._peg_._1201

4. Prephenate:NAD+ oxidoreductase(decarboxylating), EC 1.3.1.12
   NAD + Prephenate -> NADH + CO2 + p-hydroxyphenylpyruvate  (cytosol)
   Genes: 1613_._132_._peg_._1203

5. Prephenate:NADP+ oxidoreductase(decarboxylating), EC 1.3.1.13
   NADP + Prephenate -> NADPH + CO2 + p-hydroxyphenylpyruvate  (cytosol)
   Genes: 1613_._132_._peg_._1203

Subsystem: Phenylalanine, tyrosine and tryptophan biosynthesis